AGORA2 Escherichia coli 2853500: Glutathione metabolism
Organism: Escherichia coli 2853500
12 reactions and 23 genes.

1. Alanyl Aminopeptidase (Cys-Gly), EC 3.4.11.1, 3.4.11.2, 3.4.11.23, 3.4.13.-, 3.4.13.18
   L-cysteinylglycine + Water -> L-cysteine + Glycine  (cytosol)
   Genes: (EC2853500_RS21815 or WP_001018194.1) or EC2853500_RS00695 or EC2853500_RS09750 or EC2853500_RS17500 or EC2853500_RS21315 or EC2853500_RS18065 or EC2853500_RS09120 or (EC2853500_RS18065 or EC2853500_RS00430)

2. Gamma-Glutamylcysteine Synthetase, EC 6.3.2.2
   ATP + L-cysteine + L-glutamate -> ADP + gamma-L-Glutamyl-L-cysteine + proton + hydrogenphosphate  (cytosol)
   Genes: EC2853500_RS08235 or WP_000611802.1 or WP_001712619.1

3. Glutathione Synthetase, EC 6.3.2.3
   ATP + gamma-L-Glutamyl-L-cysteine + Glycine -> ADP + Reduced glutathione + proton + hydrogenphosphate  (cytosol)
   Genes: WP_000593273.1 or EC2853500_RS06830

4. Glutathione: 15-HPETE oxidoreductase
   15(S)-HPETE(1-) + 2 Reduced glutathione <-> Oxidized glutathione + Water + (15S)-15-Hydroxy-5,8,11-cis-13-trans-eicosatetraenoate  (cytosol)
   Genes: EC2853500_RS13725 or WP_001154187.1

5. glutathione disulfide reductase, EC 1.8.1.7
   2 Reduced glutathione + Nicotinamide adenine dinucleotide phosphate <-> Oxidized glutathione + proton + Nicotinamide adenine dinucleotide phosphate - reduced  (cytosol)
   Genes: EC2853500_RS04465 or WP_000160808.1

6. Glutathione Peroxidase, EC 1.11.1.9
   2 Reduced glutathione + Hydrogen peroxide -> Oxidized glutathione + 2 Water  (cytosol)
   Genes: (WP_001154187.1 or EC2853500_RS13725) or (WP_001154187.1 or EC2853500_RS13725)

7. Glutathione:poly(4-glutamyl-cysteinyl)glycine 4-glutamylcysteinyltransferase
   (gamma-Glutamylcysteine)n-glycine + Reduced glutathione <-> [Glu(-Cys)]n+1-Gly + Glycine  (cytosol)
   Genes: WP_000595073.1

8. 5-Oxoproline Amidohydrolase (ATP-Hydrolysing) (Ir), EC 3.5.2.9
   5-oxoprolinate + ATP + 2 Water -> ADP + L-glutamate + proton + hydrogenphosphate  (cytosol)
   Genes: EC2853500_RS06875 or WP_000105566.1

9. (5-Glutamyl)-peptide:amino-acid 5-glutamyltransferase, EC 2.3.2.2
   L-3-Cyanoalanine + L-glutamate + proton <-> gamma-Glutamyl-beta-cyanoalanine + Water  (cytosol)
   Genes: EC2853500_RS04745

10. (5-Glutamyl)-peptide:amino-acid 5-glutamyltransferase, EC 2.3.2.2
   L-3-Cyanoalanine + L-glutamate + 2 proton -> gamma-Glutamyl-3-aminopropiononitrile + Carbon dioxide + Water  (cytosol)
   Genes: EC2853500_RS04745

11. Gamma-glutamyltransferase, EC 2.3.2.2
   L-cysteinylglycine + L-glutamate -> Reduced glutathione + Water  (cytosol)
   Genes: EC2853500_RS04745

12. trypanothione:hydroperoxide oxidoreductase
   N1,N8-Bis(glutathionyl)spermidine + Hydroperoxide <-> Water + ROH + Trypanothione disulfide  (cytosol)
   Genes: WP_001068682.1